Biotin biosynthesis in Helicobacter pylori 26695
Subsystem of Helicobacter_pylori_26695_SEED_model (yw595/SEED), a genome-scale metabolic model of Helicobacter pylori 26695. It holds 4 reactions and 4 genes.

- L-Alanine + H+ + Pimeloyl-CoA -> CoA + CO2 + 8-Amino-7-oxononanoate in the cytosol. 6-Carboxyhexanoyl-CoA:L-alanine C-carboxyhexanoyltransferase (EC 2.3.1.47), encoded by peg.591.
- S-Adenosyl-L-methionine + 8-Amino-7-oxononanoate <-> 7-8-Diaminononanoate + S-Adenosyl-4-methylthio-2-oxobutanoate in the cytosol. S-Adenosyl-L-methionine:8-amino-7-oxononanoate aminotransferase (EC 2.6.1.62), encoded by peg.964.
- ATP + CO2 + 7-8-Diaminononanoate -> ADP + Phosphate + 3 H+ + Dethiobiotin in the cytosol. 7,8-Diaminononanoate:carbon-dioxide cyclo-ligase (EC 6.3.3.3), encoded by peg.29.
- PPi + Biotinyl-5-AMP -> ATP + H+ + BIOT in the cytosol. Biotin:CoA ligase (AMP-forming) (EC 6.2.1.11), encoded by peg.1127.

Genes: peg.29, peg.964, peg.591, peg.1127